Methane metabolism in Gardnerella vaginalis
Subsystem of 2702.108 (emmamglass/bacterialvaginosis_interactions), a genome-scale metabolic model of Gardnerella vaginalis. It holds 3 reactions and 3 genes.
The model file names no subsystems; reactions are grouped by the subsystem or pathway that their identifiers have in BiGG, VMH, KEGG or MetaCyc, so a group may be only a fragment of its pathway.
The model names genes by KEGG entries, such as gva:HMPREF0424_0114. These are probably homologs, not this organism's own genes.

1. Fructose-Bisphosphate Aldolase, Putative, EC 4.1.2.13
   Glyceraldehyde3-phosphate + Glycerone-phosphate ⇌ D-fructose-1,6-bisphosphate  (cytosol)
   Genes: gva:HMPREF0424_0114

2. carbon-monoxide,water:ferredoxin oxidoreductase, EC 1.2.7.4
   Reducedferredoxin + CO2 + 3 H+ ⇌ CO + Oxidizedferredoxin + H2O  (cytosol)
   Genes: cthm:CFE_0172

3. 5,10-methylenetetrahydromethanopterin:glycine hydroxymethyltransferase, EC 2.1.2.-, 2.1.2.1
   H4MPT + L-Serine ⇌ 5,10-Methylenetetrahydromethanopterin + H2O + Glycine  (cytosol)
   Genes: emt:CPZ25_004365

Genes: gva:HMPREF0424_0114, cthm:CFE_0172, emt:CPZ25_004365